Pentose phosphate pathway in an organism or community that the file does not name
Subsystem of Af4304 (TANG-Wentao/SRP_MetabolicModel), a genome-scale metabolic model of an organism or community that the file does not name. It holds 3 reactions and 4 genes.
The model file names no subsystems; reactions are grouped by the subsystem or pathway that their identifiers have in BiGG, VMH, KEGG or MetaCyc, so a group may be only a fragment of its pathway.

1. ATP:D-ribose-5-phosphate diphosphotransferase (rxn00770_c0), EC 2.7.6.1
   ATP + ribose-5-phosphate ⇌ AMP + H+ + PRPP  (cytosol)
   Genes: AF_RS07160 and AF_RS02990

2. D-ribose-5-phosphate aldose-ketose-isomerase (rxn00777_c0), EC 5.3.1.6
   ribose-5-phosphate ⇌ D-Ribulose5-phosphate  (cytosol)
   Genes: AF_RS04775

3. D-Ribulose-5-phosphate 3-epimerase (rxn01116_c0), EC 5.1.3.1
   D-Ribulose5-phosphate ⇌ D-Xylulose5-phosphate  (cytosol)
   Genes: AF_RS01650

Genes: AF_RS07160, AF_RS02990, AF_RS04775, AF_RS01650